Path2Models BMID000000141533: Toluene degradation
Organism: Rickettsia canadensis (strain McKiel)
1 reaction and 1 gene.
The model assigns no subsystems; reactions are grouped by the KEGG pathway of their KEGG reaction, so a group may be only a fragment of its pathway. Arrows are two-way because the pipeline did not curate directions.

- H2O + 3-phenylphenol + NADP(+) <=> H(+) + dioxygen + NADPH + toluene in the intracellular. Toluene,NADPH:oxogen oxidoreductase (3-hydroxylating) (EC 1.14.13.-), encoded by A1E_03995. KEGG R03562.